blankName (saracardoso/Metabolic_Models): Porphyrin metabolism
Organism: Homo sapiens
18 reactions and 18 genes.

- 2-amino-3-oxoadipate + H+ -> 5-aminolevulinate + CO2 in the mitochondria. MAR04657 (EC 2.3.1.37), encoded by ALAS1 or ALAS2 or CPNE7. PMID 7592562. Closed in the default model.
- 2 5-aminolevulinate -> H+ + 2 H2O + porphobilinogen in the cytosol. MAR04744 (EC 4.2.1.24), encoded by ALAD. PMID 15144063, 2394940. Closed in the default model.
- H2O + 4 porphobilinogen -> 4 H+ + hydroxymethylbilane + 4 NH3 in the cytosol. MAR04746 (EC 2.5.1.61), encoded by HMBS. PMID 1418238.
- hydroxymethylbilane -> H2O + uroporphyrinogen III in the cytosol. MAR04748 (EC 4.2.1.75), encoded by UROS. PMID 3138984, 6466301, 7092213.
- 4 H+ + uroporphyrinogen III -> 4 CO2 + coproporphyrinogen III in the cytosol. MAR04750 (EC 4.1.1.37), encoded by UROD.
- coproporphyrinogen III + 2 H+ + O2 -> 2 CO2 + 2 H2O + protoporphyrinogen IX in the cytosol. MAR04752 (EC 1.3.3.3), encoded by CPOX. PMID 11248690, 16176984, 16239244.
- 3 O2 + protoporphyrinogen IX -> 3 H2O2 + protoporphyrin in the cytosol. MAR04757 (EC 1.3.3.4), encoded by PPOX.
- coproporphyrin III + 6 H+ <-> coproporphyrinogen III in the cytosol. MAR04770, no gene assigned. PMID 11281297.
- 6 H+ + uroporphyrin I <-> uroporphyrinogen III in the cytosol. MAR04769, no gene assigned. PMID 11281297.
- H2O + uroporphyrinogen I <-> hydroxymethylbilane in the cytosol. MAR04771, no gene assigned.
- 3 O2 + protoporphyrinogen IX -> 3 H2O2 + protoporphyrin in the mitochondria. MAR04755 (EC 1.3.3.4), encoded by PPOX. PMID 14535846, 16621625, 9578577.
- Fe2+ [mitochondria] + protoporphyrin [mitochondria] -> 2 H+ [cytosol] + heme [mitochondria]. MAR04758 (EC 4.99.1.1), encoded by FECH. PMID 11175906, 11215517, 11853551, 11947230, 1624416, 182145, 2310748, 3196293, 3702737, 406931, 6425295, 7309736, 8818224, 9712849, 9808757.
- biliverdin + H+ + NADH -> bilirubin + NAD+ in the cytosol. MAR04764 (EC 1.3.1.24), encoded by BLVRB or BLVRA.
- 4 H+ + uroporphyrinogen I -> 4 CO2 + coproporphyrinogen I in the cytosol. MAR04772 (EC 4.1.1.37), encoded by UROD. PMID 17360334.
- coproporphyrin I + 6 H+ <-> coproporphyrinogen I in the cytosol. MAR04773, no gene assigned. PMID 11281297.
- biliverdin + H+ + NADPH -> bilirubin + NADP+ in the cytosol. MAR08634 (EC 1.5.1.30, 1.3.1.24), encoded by BLVRB or BLVRA.
- 4 Fe2+ + 4 H+ + O2 -> 4 Fe3+ + 2 H2O in the extracellular. MAR03991 (EC 1.16.3.1), encoded by CP or HPS3 or FXN or FTH1 or FTMT. PMID 16405854, 2154449, 9162052, 9722559.
- ascorbate + 2 Fe3+ -> dehydroascorbic acid + 2 Fe2+ + 2 H+ in the extracellular. MAR06395 (EC 1.-.-.-), encoded by CYBRD1.